Vitamin B6 metabolism in Bacteroidales bacterium M1 (metagenomic species pangenome msp_1475)
Subsystem of Gut microbiome atlas model msp_1475, a genome-scale metabolic model of Bacteroidales bacterium M1 (metagenomic species pangenome msp_1475). It holds 7 reactions.
The model file names no subsystems; reactions are grouped by the subsystem or pathway that their identifiers have in BiGG, VMH, KEGG or MetaCyc, so a group may be only a fragment of its pathway.

- ATP + Pyridoxal → ADP + Pyridoxal phosphate in the cytosol. ATP:pyridoxal 5'-phosphotransferase (EC 2.7.1.35), no gene assigned.
- NAD + 4-Phosphoerythronate ⇌ NADH + H+ + 2-Oxo-3-hydroxy-4-phosphobutanoate in the cytosol. 4-phospho-D-erythronate:NAD+ 2-oxidoreductase (EC 1.1.1.290), no gene assigned.
- 2-Oxoglutarate + 4-(Phosphonooxy)-threonine ⇌ L-Glutamate + 2-Oxo-3-hydroxy-4-phosphobutanoate in the cytosol. O-Phospho-4-hydroxy-L-threonine:2-oxoglutarate aminotransferase (EC 2.6.1.52), no gene assigned.
- H2O + 4-(Phosphonooxy)-threonine → Phosphate + H+ + 4-Hydroxy-L-threonine in the cytosol. O-Phospho-4-hydroxy-L-threonine phospho-lyase (adding water) (EC 4.2.3.1), no gene assigned.
- NAD + 4-(Phosphonooxy)-threonine ⇌ NADH + H+ + 2-Amino-3-oxo-4-phosphonooxybutyrate in the cytosol. NAD-dependent threonine 4-phosphate dehydrogenase (EC 1.1.1.262), no gene assigned.
- H+ + 2-Amino-3-oxo-4-phosphonooxybutyrate → CO2 + 3-Amino-2-oxopropyl phosphate in the cytosol. rxn05116, no gene assigned.
- 1-deoxy-D-xylulose5-phosphate + 3-Amino-2-oxopropyl phosphate → 2 H2O + Phosphate + 2 H+ + Pyridoxine phosphate in the cytosol. pyridoxine 5'-phosphate synthase (EC 2.6.99.2), no gene assigned.